One subsystem of Path2Models BMID000000141205, a genome-scale metabolic model of Sulfolobus islandicus (strain L.S.2.15 / Lassen #1): 2 reactions and 1 gene.
The model assigns no subsystems; reactions are grouped by the KEGG pathway of their KEGG reaction, so a group may be only a fragment of its pathway. Arrows are two-way because the pipeline did not curate directions.

1. 4-fluoromuconolactone lactonohydrolase, EC 3.1.1.45
   H2O + 4-Fluoromuconolactone ⇌ 2 H(+) + maleylacetate + fluoride  (intracellular)
   Genes: LS215_RS02215
   KEGG R08121

2. 5-fluoromuconolactone lactonohydrolase, EC 3.1.1.45
   H2O + 5-Fluoromuconolactone ⇌ 2 H(+) + maleylacetate + fluoride  (intracellular)
   Genes: LS215_RS02215
   KEGG R08120

Subsystem: Fluorobenzoate degradation